One subsystem of Saccharomyces cerevisiae_ActSeekN-O-2881.031673918169 (SandraCastilloPriego/CarveFungi), a genome-scale metabolic model of Saccharomyces cerevisiae: 10 reactions and 13 genes.
The model file names no subsystems; reactions are grouped by the subsystem or pathway that their identifiers have in BiGG, VMH, KEGG or MetaCyc, so a group may be only a fragment of its pathway.

reaction | equation | compartment | EC | gene rule | PMID
Aldehyde:NADP+ oxidoreductase (1.2.1.5) | H2O + NADP(3-) + phenylacetaldehyde -> 2 H+ + NADPH(4-) + phenylacetate | mitochondrion | 1.2.1.5 | NP_010996.2 or NP_015019.1 | -
Phenylacetaldehyde:NAD+ oxidoreductase (1.2.1.5|1.2.1.39) | H2O + NAD(1-) + phenylacetaldehyde -> 2 H+ + NADH(2-) + phenylacetate | mitochondrion | 1.2.1.5, 1.2.1.39 | NP_010996.2 or NP_015019.1 | -
L-Phenylalanine:2-oxoglutarate aminotransferase (2.6.1.1|2.6.1.5|2.6.1.9|2.6.1.57) | L-glutamate + keto-phenylpyruvate <-> 2-oxoglutarate + L-phenylalanine zwitterion | cytosol | 2.6.1.1, 2.6.1.5, 2.6.1.9, 2.6.1.57 | NP_013127.2 or NP_012150.1 or NP_011079.3 or NP_012005.1 | -
L-Phenylalanine:2-oxoglutarate aminotransferase (2.6.1.1|2.6.1.5|2.6.1.9|2.6.1.57) | L-glutamate + keto-phenylpyruvate <-> 2-oxoglutarate + L-phenylalanine zwitterion | mitochondrion | 2.6.1.1, 2.6.1.5, 2.6.1.9, 2.6.1.57 | NP_012816.1 | -
2-phenylacetamide amidohydrolase (3.5.1.4) | H2O + 2-phenylacetamide -> ammonium + phenylacetate | cytosol | 3.5.1.4 | NP_010528.3 | -
phenylpyruvate carboxy-lyase (phenylacetaldehyde-forming) (4.1.1.43|4.1.1.-) | H+ + keto-phenylpyruvate -> CO2 + phenylacetaldehyde | cytosol | 4.1.1.43, 4.1.1.- | NP_013235.1 or NP_011601.3 | -
Phenylethylalcohol:NAD+ oxidoreductase (1.1.1.90) | H+ + NADH(2-) + phenylacetaldehyde <-> 2-phenylethanol + NAD(1-) | cytosol | 1.1.1.90 | NP_009703.3 | -
Phenylacetaldehyde:NAD+ oxidoreductase (1.2.1.5|1.2.1.39) | H2O + NAD(1-) + phenylacetaldehyde -> 2 H+ + NADH(2-) + phenylacetate | cytosol | 1.2.1.5, 1.2.1.39 | NP_015264.1 | -
Aldehyde:NADP+ oxidoreductase (1.2.1.5) | H2O + NADP(3-) + phenylacetaldehyde -> 2 H+ + NADPH(4-) + phenylacetate | cytosol | 1.2.1.5 | NP_015264.1 | -
D-phenylalanine N-acetyltransferase | acetyl-CoA(4-) + D-phenylalanine <-> coenzyme A(4-) + N-acetyl-D-phenylalanine | cytosol | 2.3.1.36 | NP_010848.1 | -

Subsystem: Phenylalanine metabolism